Gordonibacter_pamelaeae_7_10_1_bT_DSM_19378 (opencobra/cobratoolbox): Purine catabolism
Organism: Gordonibacter pamelaeae
11 reactions and 5 genes.

- H+ + 5-amino-1-(5-phospho-D-ribosyl)imidazole-4-carboxylate -> CO2 + 5-amino-1-(5-phospho-D-ribosyl)imidazole in the cytosol. 5aizc decarboxylase, encoded by 657308.3.peg.805.
- H+ + 5-Hydroxy-2-oxo-4-ureido-2,5-dihydro-1H-imidazole-5-carboxylate -> CO2 + (R)-Allantoin in the cytosol. R06605 (unclear reaction, KEGG), no gene assigned.
- H+ + 5-Hydroxy-2-oxo-4-ureido-2,5-dihydro-1H-imidazole-5-carboxylate -> CO2 + Allantoin in the cytosol. 2-oxo-4-hydroxy-4-carboxy-5-ureidoimidazoline decarboxylase, no gene assigned.
- H2O + 5-Hydroxyisourate <-> CO2 + Allantoin in the cytosol. RE3352, no gene assigned.
- H2O + IMP -> phosphate + Inosine in the cytosol. 5'-nucleotidase (IMP) (EC 3.1.3.5, 3.1.3.99), encoded by 657308.3.peg.2242.
- phosphate + Inosine <-> Hypoxanthine + alpha-D-Ribose 1-phosphate in the cytosol. purine-nucleoside phosphorylase (Inosine) (EC 2.4.2.1, 2.4.2.15), encoded by 657308.3.peg.2280.
- phosphate + Deoxyinosine <-> 2-Deoxy-D-ribose 1-phosphate + Hypoxanthine in the cytosol. purine-nucleoside phosphorylase (Deoxyinosine) (EC 2.4.2.1, 2.4.2.4), encoded by 657308.3.peg.2280.
- phosphate + 2-deoxyadenosine <-> 2-Deoxy-D-ribose 1-phosphate + Adenine in the cytosol. purine-nucleoside phosphorylase (Deoxyadenosine) (EC 2.4.2.1), encoded by 657308.3.peg.2280.
- phosphate + Deoxyguanosine <-> 2-Deoxy-D-ribose 1-phosphate + Guanine in the cytosol. purine-nucleoside phosphorylase (Deoxyguanosine) (EC 2.4.2.1, 2.4.2.4), encoded by 657308.3.peg.2280.
- phosphate + Guanosine <-> Guanine + alpha-D-Ribose 1-phosphate in the cytosol. purine-nucleoside phosphorylase (Guanosine) (EC 2.4.2.1, 2.4.2.15), encoded by 657308.3.peg.2280.
- Diphosphate + Xanthosine 5'-phosphate <-> 5-Phospho-alpha-D-ribose 1-diphosphate + Xanthine in the cytosol. Xanthine phosphoribosyltransferase, reversible, encoded by 657308.3.peg.1105 or 657308.3.peg.2191.

Genes: 657308.3.peg.805, 657308.3.peg.2242, 657308.3.peg.2280, 657308.3.peg.1105, 657308.3.peg.2191